Selenoamino acid metabolism in Staphylococcus epidermidis NIH051668
Subsystem of AGORA2 Staphylococcus epidermidis NIH051668, a genome-scale metabolic model of Staphylococcus epidermidis NIH051668, version 2.01. It holds 3 reactions and 6 genes.

- H2O + selenomethionine <-> 2-Oxobutanoate + Methaneselenol + Ammonium in the cytosol. Cystathionine Gamma-Lyase (EC 4.4.1.1), encoded by 1155131.3.2130.peg. KEGG R04770.
- H2O + Se-Adenosylselenohomocysteine -> Adenosine + Selenohomocysteine in the cytosol. Se-Adenosylselenohomocysteine Hydrolase (EC 3.3.1.1), encoded by WP_001830406.1. MetaNetX MNXR4794.
- Selenophosphate + L-Seryl-tRNA(Sec) -> H+ + phosphate + L-Selenocysteinyl-tRNA(Sec) in the cytosol. selenocysteine synthase (EC 2.9.1.1), encoded by WP_001829394.1 or WP_001831446.1 or EQW00_RS09830 or HMPREF1386_RS11325.